A KEGG organism pathway
Organism: Chlamydia trachomatis L2b/UCH-2 (Prokaryotes > Bacteria > Chlamydiota > Chlamydia)
Genes are placed on KEGG's reference pathway by orthology. The organism may not use every step.

[Reaction sequence 1 (genes listed for only part of it)]
(1) GTP => 2,5-Diamino-6-(5-phospho-D-ribosylamino)pyrimidin-4(3H)-one. GTP + 4 H2O <=> Formate + 2,5-Diamino-6-(5-phospho-D-ribosylamino)pyrimidin-4(3H)-one + 2 Orthophosphate (R00425, EC 3.5.4.25). Catalysed by 3,4-dihydroxy 2-butanone 4-phosphate synthase / GTP cyclohydrolase II: L2BUCH2_00771.
(2) 2,5-Diamino-6-(5-phospho-D-ribosylamino)pyrimidin-4(3H)-one => Dihydroneopterin phosphate. 2,5-Diamino-6-(5-phospho-D-ribosylamino)pyrimidin-4(3H)-one <=> Dihydroneopterin phosphate + H2O (R11072, EC 4.2.1.160). Catalysed by 2,5-diamino-6-(5-phospho-D-ribosylamino)pyrimidin-4(3H)-one isomerase/dehydratase: L2BUCH2_00336.
(3) Dihydroneopterin phosphate => 7,8-Dihydroneopterin. Reaction R04621. No gene is listed for this step.
(4) 7,8-Dihydroneopterin => 6-(Hydroxymethyl)-7,8-dihydropterin. 7,8-Dihydroneopterin <=> Glycolaldehyde + 6-(Hydroxymethyl)-7,8-dihydropterin (R03504, EC 4.1.2.25). Catalysed by 7,8-dihydroneopterin aldolase/epimerase/oxygenase: L2BUCH2_00644.
(5) 6-(Hydroxymethyl)-7,8-dihydropterin => 6-Hydroxymethyl-7,8-dihydropterin diphosphate. ATP + 6-(Hydroxymethyl)-7,8-dihydropterin <=> AMP + 6-Hydroxymethyl-7,8-dihydropterin diphosphate (R03503, EC 2.7.6.3). Catalysed by 2-amino-4-hydroxy-6-hydroxymethyldihydropteridine diphosphokinase / dihydropteroate synthase: L2BUCH2_00643.
(6) From the product of step 4: 6-(Hydroxymethyl)-7,8-dihydropterin => Dihydropteroate. 6-(Hydroxymethyl)-7,8-dihydropterin + 4-Aminobenzoate <=> Dihydropteroate + H2O (R03066, EC 2.5.1.15). Catalysed by 2-amino-4-hydroxy-6-hydroxymethyldihydropteridine diphosphokinase / dihydropteroate synthase: L2BUCH2_00643.
(7) From the product of step 5: 6-Hydroxymethyl-7,8-dihydropterin diphosphate => Dihydropteroate. 6-Hydroxymethyl-7,8-dihydropterin diphosphate + 4-Aminobenzoate <=> Diphosphate + Dihydropteroate (R03067, EC 2.5.1.15). Catalysed by 2-amino-4-hydroxy-6-hydroxymethyldihydropteridine diphosphokinase / dihydropteroate synthase: L2BUCH2_00643.
(8) Dihydropteroate => Dihydrofolate. ATP + Dihydropteroate + L-Glutamate <=> ADP + Orthophosphate + Dihydrofolate (R02237, EC 6.3.2.12, 6.3.2.17). Catalysed by dihydrofolate synthase / folylpolyglutamate synthase: L2BUCH2_00641.
(9) Dihydrofolate <=> Tetrahydrofolate. Tetrahydrofolate + NAD+ <=> Dihydrofolate + NADH + H+ (R00936, EC 1.5.1.3). Catalysed by dihydrofolate reductase: L2BUCH2_00642. Alternatively: Tetrahydrofolate + NADP+ <=> Dihydrofolate + NADPH + H+ (R00939, EC 1.5.1.3). Catalysed by dihydrofolate reductase: L2BUCH2_00642.

[Further reactions]
  7,8-Dihydroneopterin => 7,8-Dihydroxanthopterin. 7,8-Dihydroneopterin + Oxygen <=> 7,8-Dihydroxanthopterin + Formate + Glycolaldehyde (R11037, EC 1.13.11.81). Catalysed by 7,8-dihydroneopterin aldolase/epimerase/oxygenase: L2BUCH2_00644.
  7,8-Dihydroneopterin <=> 7,8-Dihydromonapterin (R11073, EC 5.1.99.8). Catalysed by 7,8-dihydroneopterin aldolase/epimerase/oxygenase: L2BUCH2_00644.
  Dihydrofolate <=> Folate. Dihydrofolate + NAD+ <=> Folate + NADH + H+ (R02235, EC 1.5.1.3). Catalysed by dihydrofolate reductase: L2BUCH2_00642.
  Folate => Tetrahydrofolate. Tetrahydrofolate + 2 NAD+ <=> Folate + 2 NADH + 2 H+ (R00937, EC 1.5.1.3). Catalysed by dihydrofolate reductase: L2BUCH2_00642.
  Tetrahydrofolate <=> THF-L-glutamate. ATP + Tetrahydrofolate + L-Glutamate <=> ADP + Orthophosphate + THF-L-glutamate (R00942, EC 6.3.2.17). Catalysed by dihydrofolate synthase / folylpolyglutamate synthase: L2BUCH2_00641.
  Folate => Tetrahydrofolate. Tetrahydrofolate + 2 NADP+ <=> Folate + 2 NADPH + 2 H+ (R00940, EC 1.5.1.3). Catalysed by dihydrofolate reductase: L2BUCH2_00642.
  Dihydrofolate <=> Folate. Dihydrofolate + NADP+ <=> Folate + NADPH + H+ (R02236, EC 1.5.1.3). Catalysed by dihydrofolate reductase: L2BUCH2_00642.
  7,8-Dihydrobiopterin => Tetrahydrobiopterin. Tetrahydrobiopterin + NADP+ <=> 7,8-Dihydrobiopterin + NADPH + H+ (R11765, EC 1.5.1.3). Catalysed by dihydrofolate reductase: L2BUCH2_00642.
  THF-polyglutamate <=> THF-polyglutamate. ATP + THF-polyglutamate(n) + L-Glutamate <=> ADP + Orthophosphate + THF-polyglutamate(n+1) (R04241, EC 6.3.2.17). Catalysed by dihydrofolate synthase / folylpolyglutamate synthase: L2BUCH2_00641.

Name of this pathway: Folate biosynthesis - Chlamydia trachomatis L2b/UCH-2
KEGG pathway ctru00790
Class: Metabolism > Metabolism of cofactors and vitamins

[Modules complete in this genome]
  Tetrahydrofolate biosynthesis, mediated by ribA and trpF, GTP => THF (M00840)
